Alcanivorax-pacificus (paromita98/RECONSTRUCTION-OF-GENOME-SCALE-METABOLIC-MODEL): alkane biosynthesis I
Organism: Isoalcanivorax pacificus
4 reactions.

reaction | equation | compartment | EC | gene rule | PMID
rxn08014_c0: myristate-[acyl-carrier-protein] ligase | ATP + ACP + Myristic acid => PPi + H+ + AMP + Myristoyl-ACP | cytosol | 6.2.1.20 | - | -
rxn08020_c0: laurate-[acyl-carrier-protein] ligase | ATP + ACP + ddca => PPi + H+ + AMP + Dodecanoyl-ACP | cytosol | 6.2.1.20 | - | -
rxn08021_c0: acyl-[acyl-carrier-protein] synthetase  (n-C10:0) | ATP + ACP + Decanoate => PPi + H+ + AMP + Decanoyl-ACP | cytosol | 6.2.1.20 | - | -
rxn08022_c0: acyl-[acyl-carrier-protein] synthetase  (n-C8:0) | ATP + ACP + octanoate => PPi + H+ + AMP + Octanoyl-ACP | cytosol | 6.2.1.20 | - | -